One subsystem of O_splanchnicus (behzadk/ParaGEM), a genome-scale metabolic model of an organism or community that the file does not name: 19 reactions and 22 genes.
The model file names no subsystems; reactions are grouped by the subsystem or pathway that their identifiers have in BiGG, VMH, KEGG or MetaCyc, so a group may be only a fragment of its pathway.

- D-Erythrose 4-phosphate + H2O + Phosphoenolpyruvate → 2-Dehydro-3-deoxy-D-arabino-heptonate 7-phosphate + Phosphate in the cytosol. 3-deoxy-D-arabino-heptulosonate 7-phosphate synthetase (EC 2.5.1.54), encoded by ADY32937_1 or ADY33697_1.
- 2-Dehydro-3-deoxy-D-arabino-heptonate 7-phosphate → 3-Dehydroquinate + Phosphate in the cytosol. 3-dehydroquinate synthase (EC 4.2.3.4), encoded by ADY32128_1 or ADY33806_1.
- 3-Dehydroquinate → 3-Dehydroshikimate + H2O in the cytosol. 3-dehydroquinate dehydratase, irreversible (EC 4.2.1.10), encoded by ADY32817_1.
- 3-Dehydroshikimate + H+ + NADPH ⇌ NADP+ + Shikimate in the cytosol. Shikimate dehydrogenase (EC 1.1.1.282), encoded by ADY33158_1.
- ATP + Shikimate → ADP + H+ + Shikimate 5-phosphate in the cytosol. Shikimate kinase (EC 2.7.1.71), encoded by ADY32128_1.
- Phosphoenolpyruvate + Shikimate 5-phosphate ⇌ 5-O-(1-Carboxyvinyl)-3-phosphoshikimate + Phosphate in the cytosol. 3-phosphoshikimate 1-carboxyvinyltransferase (EC 2.5.1.19), encoded by ADY33807_1.
- 5-O-(1-Carboxyvinyl)-3-phosphoshikimate → Chorismate + Phosphate in the cytosol. Chorismate synthase (EC 4.2.3.5), encoded by ADY31912_1.
- Chorismate + L-Glutamine → Anthranilate + L-Glutamate + H+ + Pyruvate in the cytosol. Anthranilate synthase (EC 4.1.3.27), encoded by ADY31907_1 or ADY31909_1 or ADY33541_1 or (ADY31908_1 and ADY31909_1).
- Anthranilate + 5-Phospho-alpha-D-ribose 1-diphosphate → Diphosphate + N-(5-Phospho-D-ribosyl)anthranilate in the cytosol. Anthranilate phosphoribosyltransferase (EC 2.4.2.18), encoded by ADY31907_1 or ADY31909_1.
- N-(5-Phospho-D-ribosyl)anthranilate → 1-(2-Carboxyphenylamino)-1-deoxy-D-ribulose 5-phosphate in the cytosol. Phosphoribosylanthranilate isomerase (irreversible) (EC 5.3.1.24), encoded by ADY31866_1.
- 1-(2-Carboxyphenylamino)-1-deoxy-D-ribulose 5-phosphate + H+ → C'-(3-Indolyl)-glycerol 3-phosphate + CO2 + H2O in the cytosol. Indole-3-glycerol-phosphate synthase (EC 4.1.1.48), encoded by ADY31866_1 or ADY31906_1.
- C'-(3-Indolyl)-glycerol 3-phosphate + L-Serine → Glyceraldehyde 3-phosphate + H2O + L-Tryptophan in the cytosol. Tryptophan synthase (indoleglycerol phosphate) (EC 4.2.1.20), encoded by ADY31865_1 or (ADY31865_1 and ADY34203_1).
- H2O + L-Tryptophan ⇌ Indole + Ammonium + Pyruvate in the cytosol. Tryptophanase (L-tryptophan) (EC 4.1.99.1), encoded by ADY32848_1.
- Indole + L-Serine → H2O + L-Tryptophan in the cytosol. Tryptophan synthase (indole) (EC 4.2.1.20), encoded by ADY31910_1 or ADY34203_1.
- 2-Oxoglutarate + L-Phenylalanine ⇌ L-Glutamate + Phenylpyruvate in the cytosol. Phenylalanine transaminase (EC 2.6.1.9), encoded by ADY33699_1 or ADY34500_1.
- 2-Oxoglutarate + L-Tyrosine ⇌ 3-(4-Hydroxyphenyl)pyruvate + L-Glutamate in the cytosol. Tyrosine transaminase (EC 2.6.1.1, 2.6.1.5, 2.6.1.57), encoded by ADY33699_1 or ADY34500_1.
- Chorismate → Prephenate in the cytosol. Chorismate mutase (EC 5.4.99.5), encoded by ADY32937_1 or ADY33697_1 or ADY33700_1.
- NAD+ + Prephenate → 3-(4-Hydroxyphenyl)pyruvate + CO2 + NADH in the cytosol. Prephenate dehydrogenase (EC 1.3.1.12), encoded by ADY33698_1.
- H+ + Prephenate → CO2 + H2O + Phenylpyruvate in the cytosol. Prephenate dehydratase (EC 4.2.1.91), encoded by ADY33700_1.

Subsystem: Tyrosine, Tryptophan, and Phenylalanine Metabolism